PWY-8425 in an organism or community that the file does not name
Subsystem of B22L (wtscott31/megasphaera-mjr8396c-gem), a genome-scale metabolic model of an organism or community that the file does not name. It holds 9 reactions and 2 genes.

- NADP + (R)-3-Hydroxyacyl-CoA ⇌ H+ + NADPH + 3-Oxoacyl-CoA in the cytosol. (3R)-3-Hydroxyacyl-CoA:NADP+ oxidoreductase (EC 1.1.1.330), encoded by NZ_CP007443_1_681 or NZ_CP007443_1_965.
- NAD + M_3_Hydroxybutyryl_CoA ⇌ 2 H+ + NADH + Acetoacetyl-CoA in the cytosol. 3_Hydroxybutyryl_CoA_reductase (EC 1.1.1.36), encoded by NZ_CP007443_1_965.
- H+ + NADPH + Acetoacetyl-CoA → NADP + (R)-3-Hydroxybutanoyl-CoA in the cytosol. (R)-3-Hydroxybutanoyl-CoA:NADP+ oxidoreductase (EC 1.1.1.36), encoded by NZ_CP007443_1_965.
- 2 H+ + NADPH + Acetoacetyl-CoA → NADP + 3-Hydroxybutanoyl-CoA in the cytosol. (S)-3-Hydroxybutanoyl-CoA:NADP+ oxidoreductase (EC 1.1.1.36), encoded by NZ_CP007443_1_965.
- H+ + NADPH + 3-Oxodecanoyl-CoA ⇌ NADP + (R)-Hydroxydecanoyl-CoA in the cytosol. (3R)-3-Hydroxyacyl-CoA:NADP+ oxidoreductase (EC 1.1.1.36), encoded by NZ_CP007443_1_965.
- H+ + NADPH + 3-Oxododecanoyl-CoA ⇌ NADP + (R)-3-Hydroxydodecanoyl-CoA in the cytosol. (R)-Hydroxyacyl-CoA:NADP oxidoreductase (EC 1.1.1.36), encoded by NZ_CP007443_1_965.
- H+ + NADPH + 3-Oxotetradecanoyl-CoA ⇌ NADP + (R)-3-hydroxytetradecanoyl-coa in the cytosol. (3R)-3-Hydroxyacyl-CoA:NADP+ oxidoreductase (EC 1.1.1.36), encoded by NZ_CP007443_1_965.
- H+ + NADPH + 3-Oxohexanoyl-CoA ⇌ NADP + (R)-Hydroxyhexanoyl-CoA in the cytosol. (3R)-3-Hydroxyacyl-CoA:NADP+ oxidoreductase (EC 1.1.1.36), encoded by NZ_CP007443_1_965.
- H+ + NADPH + 3-Oxooctanoyl-CoA ⇌ NADP + (R)-Hydroxyoctanoyl-CoA in the cytosol. (3R)-3-Hydroxyacyl-CoA:NADP+ oxidoreductase (EC 1.1.1.36), encoded by NZ_CP007443_1_965.

Genes: NZ_CP007443_1_965, NZ_CP007443_1_681